Central Metabolism in an organism or community that the file does not name
Subsystem of SRR9274988.asm1 (Gibbons-Lab/2021_microbiome_course_data), a genome-scale metabolic model of an organism or community that the file does not name. It holds 3 reactions and 3 genes.
The model file names no subsystems; reactions are grouped by the subsystem or pathway that their identifiers have in BiGG, VMH, KEGG or MetaCyc, so a group may be only a fragment of its pathway.

reaction | equation | compartment | EC | gene rule | PMID
1,3-propanediol dehydrogenase | 3-Hydroxypropanal + H+ + NADH <=> 1,3-Propanediol + NAD+ | cytosol | 1.1.1.202 | k141_90_25 | -
Fumarate reductase / succinate dehydrogenase (irreversible) (periplasmic, membrane potential dissipating) | 2 H+ [periplasm] + Menaquinone 8 [cytosol] + Succinate [cytosol] => Fumarate [cytosol] + 2 H+ [cytosol] + Menaquinol 8 [cytosol] | several | - | k141_78_111 | -
Pyruvate,phosphate dikinase. | ATP + Phosphate + Pyruvate => AMP + H+ + Phosphoenolpyruvate + Diphosphate | cytosol | 2.7.9.1 | k141_69_2 | -